One subsystem of Generated by homology with MetaCyc database (JunGeng/Microbiota-D3), a genome-scale metabolic model of Clostridium sp. HGF2: 3 reactions and 5 genes.

1. cob(I)alamin-dependent methionine synthase, EC 2.1.1.13
   5-METHYL-THF-GLU-N + L-homocysteine -> L-methionine + H4PteGlun  (system)
   Genes: WP_008818812.1

2. aspartate kinase;aspartokinase, EC 2.7.2.4
   ATP + L-aspartate -> ADP + L-aspartyl-4-phosphate  (system)
   Genes: WP_002607737.1 or WP_002608057.1 or WP_008818304.1

3. aspartate semialdehyde dehydrogenase;aspartate-beta-semialdehyde dehydrogenase;aspartate-semialdehyde dehydrogenase, EC 1.2.1.11
   L-aspartate 4-semialdehyde + NADP+ + phosphate <-> L-aspartyl-4-phosphate + NADPH + H+  (system)
   Genes: WP_009270481.1

Genes: WP_008818812.1, WP_002607737.1, WP_002608057.1, WP_008818304.1, WP_009270481.1

Subsystem: L-methionine biosynthesis IV (archaea)